Path2Models BMID000000142551: Glycerolipid metabolism
Organism: Escherichia coli O104:H4 (strain 2009EL-2050)
12 reactions and 13 genes.
The model assigns no subsystems; reactions are grouped by the KEGG pathway of their KEGG reaction, so a group may be only a fragment of its pathway. Arrows are two-way because the pipeline did not curate directions.

1. ATP:(R)-glycerate 3-phosphotransferase (MNXR2756_i), EC 2.7.1.31
   H(+) + 3-phospho-D-glycerate + ADP <=> D-glycerate + ATP  (intracellular)
   Genes: O3M_03365 or O3M_18905

2. ATP:glycerone phosphotransferase (MNXR1537_i), EC 2.7.1.29
   H(+) + ADP + glycerone phosphate <=> ATP + glycerone  (intracellular)
   Genes: O3M_14635 or O3M_14640

3. glycerol:NAD+ 2-oxidoreductase (MNXR2755_i), EC 1.1.1.1, 1.1.1.14, 1.1.1.287, 1.1.1.6, 1.1.99.22
   H(+) + NADH(2-) + glycerone <=> NAD(+) + alditol  (intracellular)
   Genes: O3M_24020

4. ATP:glycerol 3-phosphotransferase (MNXR2771_i), EC 2.7.1.30
   H(+) + sn-glycerol 3-phosphate(2-) + ADP <=> ATP + alditol  (intracellular)
   Genes: O3M_24155

5. glycerol:NADP+ 2-oxidoreductase (glycerone-forming) (MNXR6857_i), EC 1.1.1.-, 1.1.1.156
   H(+) + glycerone + NADPH <=> NADP(+) + alditol  (intracellular)
   Genes: O3M_24020

6. sn-glycerol-3-phosphate phosphohydrolase (MNXR2452_i), EC 3.1.3.21
   H2O + sn-glycerol 3-phosphate(2-) <=> alditol + phosphate  (intracellular)
   Genes: O3M_24155

7. Digalactosyl-diacylglycerol galactohydrolase (MNXR36039_i), EC 3.2.1.22
   3-[alpha-D-galactosyl-(1->6)-beta-D-galactosyl]-1,2-diacyl-sn-glycerol + H2O <=> D-galactopyranose + 1,2-diacyl-3-beta-D-galactosyl-sn-glycerol  (intracellular)
   Genes: O3M_23200

8. acyl-CoA:1-acyl-sn-glycerol-3-phosphate 2-O-acyltransferase (MNXR7806_i), EC 2.3.1.51
   a 1,2-diacylglycerol-3-phosphate + CoA <=> 1-acyl-sn-glycerol 3-phosphate + acyl-CoA  (intracellular)
   Genes: O3M_03875

9. acyl-CoA:sn-glycerol-3-phosphate 1-O-acyltransferase (MNXR6027_i), EC 2.3.1.15
   CoA + 1-acyl-sn-glycerol 3-phosphate <=> acyl-CoA + sn-glycerol 3-phosphate(2-)  (intracellular)
   Genes: O3M_03695 or O3M_15085 or O3M_23570

10. Phosphatidylglycerol:membrane-derived-oligosaccharide-D-glucose glycerophosphotransferase (MNXR59776_i), EC 2.7.8.20
   Diglucosyl-diacylglycerol + sn-glycerol 3-phosphate(2-) <=> Glycerophosphoglycoglycerolipid + 1,2-diacyl-sn-glycerol  (intracellular)
   Genes: O3M_21645

11. ATP:1,2-diacylglycerol 3-phosphotransferase (MNXR1417_i), EC 2.7.1.107
   H(+) + a 1,2-diacylglycerol-3-phosphate + ADP <=> ATP + 1,2-diacyl-sn-glycerol  (intracellular)
   Genes: O3M_23565

12. 1,2-diacyl-sn-glycerol 3-phosphate phosphohydrolase (MNXR4097_i), EC 3.1.3.4, 3.1.3.81
   1,2-diacyl-sn-glycerol + phosphate <=> a 1,2-diacylglycerol-3-phosphate + H2O  (intracellular)
   Genes: O3M_23565

Genes: O3M_03365, O3M_18905, O3M_03875, O3M_03695, O3M_15085, O3M_23570, O3M_14635, O3M_14640, O3M_24155, O3M_24020, O3M_23200, O3M_21645, O3M_23565